Path2Models BMID000000140862: Carbon fixation in photosynthetic organisms
Organism: Helicobacter pylori (strain B38)
14 reactions and 22 genes.
The model assigns no subsystems; reactions are grouped by the KEGG pathway of their KEGG reaction, so a group may be only a fragment of its pathway. Arrows are two-way because the pipeline did not curate directions.

reaction | equation | compartment | EC | gene rule | PMID
MNXR2184_i: D-fructose-1,6-bisphosphate D-glyceraldehyde-3-phosphate-lyase (glycerone-phosphate-forming) | D-fructofuranose 1,6-bisphosphate(4-) <=> D-glyceraldehyde 3-phosphate + glycerone phosphate | intracellular | 4.1.2.13 | HELPY_0180 or MetaCyc_GJAG_175_MONOMER | -
MNXR2549_i: D-glyceraldehyde-3-phosphate:NAD+ oxidoreductase (phosphorylating) | H(+) + NADH(2-) + 3-phosphonato-D-glyceroyl phosphate(4-) <=> D-glyceraldehyde 3-phosphate + NAD(+) + phosphate | intracellular | 1.2.1.12, 1.2.1.13, 1.2.1.59 | HELPY_0905 or HELPY_1322 or MetaCyc_GJAG_1306_MONOMER or MetaCyc_GJAG_887_MONOMER | -
MNXR5115_i: D-glyceraldehyde-3-phosphate aldose-ketose-isomerase | glycerone phosphate <=> D-glyceraldehyde 3-phosphate | intracellular | 5.3.1.1 | HELPY_0197 or MetaCyc_GJAG_192_MONOMER | -
MNXR56324_i: Sedoheptulose-7-phosphate:D-glyceraldehyde-3-phosphate glycolaldehyde transferase | sedoheptulose 7-phosphate(2-) + D-glyceraldehyde 3-phosphate <=> D-xylulose 5-phosphate(2-) + D-ribose 5-phosphate | intracellular | 2.2.1.1 | HELPY_0365 or MetaCyc_GJAG_361_MONOMER | -
MNXR55894_i: D-ribose-5-phosphate aldose-ketose-isomerase | D-ribulose 5-phosphate(2-) <=> D-ribose 5-phosphate | intracellular | 5.3.1.20, 5.3.1.6 | HELPY_0802 or MetaCyc_GJAG_787_MONOMER | -
MNXR4653_i: D-Ribulose-5-phosphate 3-epimerase | D-xylulose 5-phosphate(2-) <=> D-ribulose 5-phosphate(2-) | intracellular | 5.1.3.1 | HELPY_1536 or MetaCyc_GJAG_113_MONOMER or MetaCyc_GJAG_1516_MONOMER | -
MNXR35646_i: D-Fructose 6-phosphate:D-glyceraldehyde-3-phosphate glycolaldehyde transferase | D-xylulose 5-phosphate(2-) + D-erythrose 4-phosphate(2-) <=> D-glyceraldehyde 3-phosphate + beta-D-fructofuranose 6-phosphate(2-) | intracellular | 2.2.1.1 | HELPY_0365 or MetaCyc_GJAG_361_MONOMER | -
MNXR2550_i: D-glyceraldehyde-3-phosphate:NADP+ oxidoreductase (phosphorylating) | H(+) + 3-phosphonato-D-glyceroyl phosphate(4-) + NADPH <=> NADP(+) + D-glyceraldehyde 3-phosphate + phosphate | intracellular | 1.2.1.13, 1.2.1.59 | HELPY_0905 or HELPY_1322 or MetaCyc_GJAG_1306_MONOMER | -
MNXR39683_i: D-Fructose-1,6-bisphosphate 1-phosphohydrolase | H2O + D-fructofuranose 1,6-bisphosphate(4-) <=> beta-D-fructofuranose 6-phosphate(2-) + phosphate | intracellular | 3.1.3.11 | HELPY_1537 or MetaCyc_GJAG_1517_MONOMER | -
MNXR3464_i: (S)-malate:NAD+ oxidoreductase | H(+) + NADH(2-) + oxaloacetate <=> NAD(+) + (S)-malate | intracellular | 1.1.1.299, 1.1.1.37, 1.1.1.38 | - | -
MNXR2186_i: Sedoheptulose 1,7-bisphosphate D-glyceraldehyde-3-phosphate-lyase | D-erythrose 4-phosphate(2-) + glycerone phosphate <=> sedoheptulose 1,7-bisphosphate(4-) | intracellular | 4.1.2.-, 4.1.2.13 | HELPY_0180 | -
MNXR4189_i: ATP:3-phospho-D-glycerate 1-phosphotransferase | 3-phosphonato-D-glyceroyl phosphate(4-) + ADP <=> 3-phospho-D-glycerate + ATP | intracellular | 2.7.2.3 | HELPY_1321 or MetaCyc_GJAG_1305_MONOMER | -
MNXR32641_i: L-Aspartate:2-oxoglutarate aminotransferase | oxaloacetate + L-glutamate <=> 2-oxoglutarate + L-aspartate(1-) | intracellular | 2.6.1.1 | HELPY_0697 or MetaCyc_GJAG_684_MONOMER | -
MNXR32635_i: L-Alanine:2-oxoglutarate aminotransferase | pyruvate + L-glutamate <=> 2-oxoglutarate + L-alanine zwitterion | intracellular | 2.6.1.2 | HELPY_1513 or HELPY_0697 | -

Genes: HELPY_0180, MetaCyc_GJAG_175_MONOMER, HELPY_0905, HELPY_1322, MetaCyc_GJAG_1306_MONOMER, MetaCyc_GJAG_887_MONOMER, HELPY_0197, MetaCyc_GJAG_192_MONOMER, HELPY_1537, MetaCyc_GJAG_1517_MONOMER, HELPY_1321, MetaCyc_GJAG_1305_MONOMER, HELPY_0365, MetaCyc_GJAG_361_MONOMER, HELPY_0802, MetaCyc_GJAG_787_MONOMER, HELPY_1536, MetaCyc_GJAG_113_MONOMER, MetaCyc_GJAG_1516_MONOMER, HELPY_0697, MetaCyc_GJAG_684_MONOMER, HELPY_1513